Rhizobium leguminosarum bv. viciae 3841 SEED model (ModelSEED/ProjectNotebooks): Pentose phosphate pathway
Organism: Rhizobium johnstonii 3841
5 reactions and 10 genes.

1. Sedoheptulose-7-phosphate:D-glyceraldehyde-3-phosphate, EC 2.2.1.1
   Glyceraldehyde3-phosphate + Sedoheptulose7-phosphate <=> ribose-5-phosphate + D-Xylulose5-phosphate  (cytosol)
   Genes: (peg.2808 and peg.2809) or (peg.4135) or (peg.6949)

2. D-Fructose 6-phosphate:D-glyceraldehyde-3-phosphate glycolaldehyde, EC 2.2.1.1
   D-fructose-6-phosphate + Glyceraldehyde3-phosphate <=> D-Xylulose5-phosphate + D-Erythrose4-phosphate  (cytosol)
   Genes: (peg.2808 and peg.2809) or (peg.4135) or (peg.6949)

3. D-Ribulose-5-phosphate 3-epimerase, EC 5.1.3.1
   D-Ribulose5-phosphate <=> D-Xylulose5-phosphate  (cytosol)
   Genes: (peg.2687) or (peg.5741)

4. Sedoheptulose-7-phosphate:D-glyceraldehyde-3-phosphate, EC 2.2.1.2
   Glyceraldehyde3-phosphate + Sedoheptulose7-phosphate <=> D-fructose-6-phosphate + D-Erythrose4-phosphate  (cytosol)
   Genes: (peg.4340) or (peg.4960)

5. beta-D-Glucose-6-phosphate:NADP+ 1-oxoreductase, EC 1.1.1.49
   NADP + beta-D-Glucose 6-phosphate <=> NADPH + H+ + 6-phospho-D-glucono-1-5-lactone  (cytosol)
   Genes: (peg.1373) or (peg.794)